Path2Models BMID000000141688: Phenylalanine, tyrosine and tryptophan biosynthesis
Organism: Mus musculus
8 reactions and 10 genes.
The model assigns no subsystems; reactions are grouped by the KEGG pathway of their KEGG reaction, so a group may be only a fragment of its pathway. Arrows are two-way because the pipeline did not curate directions.

reaction | equation | compartment | EC | gene rule | PMID
L-Phenylalanine:2-oxoglutarate aminotransferase | 2-oxoglutarate + L-phenylalanine <-> keto-phenylpyruvate + L-glutamate | intracellular | 2.6.1.1, 2.6.1.24, 2.6.1.42, 2.6.1.5, 2.6.1.57, 2.6.1.58, 2.6.1.60, 2.6.1.7, 2.6.1.9 | Tat or Got1 or Got2 or 641049 or Il4i1b or Lao1 or Il4i1 or 4930438A08Rik or MetaCyc_MGI_98487_MONOMER | -
L-tyrosine:2-oxoglutarate aminotransferase | 2-oxoglutarate + L-tyrosine zwitterion <-> 3-(4-hydroxyphenyl)pyruvate + L-glutamate | intracellular | 2.6.1.1, 2.6.1.5, 2.6.1.57, 2.6.1.9 | Tat or Got1 or Got2 or 641049 or Il4i1b or Lao1 or Il4i1 or 4930438A08Rik or MetaCyc_MGI_98487_MONOMER | -
L-Tyrosine:oxygen oxidoreductase (deaminating) | H(+) + H2O + dioxygen + L-tyrosine zwitterion <-> H(+) + NH4(+) + 3-(4-hydroxyphenyl)pyruvate + hydrogen peroxide | intracellular | 1.4.3.2 | Il4i1b or Lao1 or Il4i1 or 4930438A08Rik or Got1 or Got2 or Tat or 641049 | -
L-tyrosine:pyruvate aminotransferase | pyruvate + L-tyrosine zwitterion <-> 3-(4-hydroxyphenyl)pyruvate + L-alanine zwitterion | intracellular | 2.6.1.58 | Il4i1b or Lao1 or Il4i1 or Got1 or Got2 or Tat or 641049 or 4930438A08Rik | -
L-phenylalanine:pyruvate aminotransferase | pyruvate + L-phenylalanine <-> keto-phenylpyruvate + L-alanine zwitterion | intracellular | 2.6.1.58 | Il4i1b or Lao1 or Il4i1 or Got1 or Got2 or Tat or 641049 or 4930438A08Rik | -
L-Phenylalanine:oxygen oxidoreductase (deaminating) | H2O + dioxygen + L-phenylalanine <-> NH4(+) + keto-phenylpyruvate + hydrogen peroxide | intracellular | 1.4.3.2 | Il4i1b or Lao1 or Il4i1 or 4930438A08Rik or Got1 or Got2 or Tat or 641049 | -
L-phenylalanine:NAD+ oxidoreductase (deaminating) | H2O + NAD(+) + L-phenylalanine <-> H(+) + NADH(2-) + NH4(+) + keto-phenylpyruvate | intracellular | 1.4.1.20, 1.4.1.9 | Il4i1b or Lao1 or Il4i1 or Got1 or Got2 or Tat or 641049 or 4930438A08Rik | -
L-Phenylalanine,tetrahydrobiopterin:oxygen oxidoreductase (4-hydroxylating) | 5,6,7,8-tetrahydrobiopterin + dioxygen + L-phenylalanine <-> H2O + D-erythro-7,8-dihydrobiopterin + L-tyrosine zwitterion | intracellular | 1.14.16.1 | Pah | -